2420308.3 (emmamglass/PATHGENN): genome-scale metabolic model of Streptococcus sp. FDAARGOS_520
File 2420308.3.sbml in the GitHub repository emmamglass/PATHGENN.

The model has 982 reactions, 1045 metabolites and 675 genes. Metabolites by compartment: cytosol 993, extracellular 52.
The model file names no subsystems; reactions are grouped by the subsystem or pathway that their identifiers have in BiGG, VMH, KEGG or MetaCyc, so a group may be only a fragment of its pathway.

Subsystems (reactions, genes):
- Reactions with no subsystem: 93, 88
- Purine metabolism: 82, 77
- Pyrimidine metabolism: 65, 55
- Exchange and demand reactions: 53, 0
- Transport: 45, 0
- Fatty acid biosynthesis: 36, 19
- Glycolysis / Gluconeogenesis: 27, 39
- Phenylalanine metabolism: 21, 15
- Metabolism of xenobiotics by cytochrome P450: 21, 7
- Cysteine and methionine metabolism: 19, 26
- Pentose phosphate pathway: 18, 29
- Amino sugar and nucleotide sugar metabolism: 17, 19
- Glycine, serine and threonine metabolism: 17, 23
- Galactose metabolism: 16, 25
- Arginine and proline metabolism: 16, 24
- Fatty acid elongation: 16, 4
- Nicotinate and nicotinamide metabolism: 15, 19
- Ubiquinone and other terpenoid-quinone biosynthesis: 14, 6
- Phenylalanine, tyrosine and tryptophan biosynthesis: 14, 18
- Alanine, aspartate and glutamate metabolism: 14, 18
- Starch and sucrose metabolism: 14, 18
- One carbon pool by folate: 13, 11
- Valine, leucine and isoleucine degradation: 13, 5
- Pentose and glucuronate interconversions: 12, 12
- Terpenoid backbone biosynthesis: 12, 10
- Folate biosynthesis: 11, 7
- Fructose and mannose metabolism: 11, 19
- Glycerophospholipid metabolism: 11, 8
- Drug metabolism - other enzymes: 10, 12
- Porphyrin and chlorophyll metabolism: 10, 10
- Riboflavin metabolism: 10, 18
- Pantothenate and CoA biosynthesis: 10, 8
- Pyruvate metabolism: 9, 16
- Glycerolipid metabolism: 8, 12
- Vitamin B6 metabolism: 8, 5
- Thiamine metabolism: 8, 7
- Benzoate degradation: 8, 7
- Lysine biosynthesis: 8, 9
- Methane metabolism: 7, 7
- Peptidoglycan biosynthesis: 7, 11
- Xylene degradation: 7, 4
- Streptomycin biosynthesis: 6, 8
- Selenocompound metabolism: 6, 18
- Butanoate metabolism: 6, 3
- Glyoxylate and dicarboxylate metabolism: 5, 12
- Fluorobenzoate degradation: 5, 1
- Limonene and pinene degradation: 5, 4
- Aminobenzoate degradation: 4, 7
- Propanoate metabolism: 4, 7
- Drug metabolism - cytochrome P450: 4, 5
- Sulfur metabolism: 4, 4
- Glutathione metabolism: 4, 4
- Fatty Acid Degradation: 4, 7
- Nitrotoluene degradation: 3, 2
- Sphingolipid metabolism: 3, 3
- Carbon fixation in photosynthetic organisms: 3, 6
- Nitrogen metabolism: 3, 9
- D-Alanine metabolism: 3, 5
- Inositol phosphate metabolism: 3, 3
- Valine, leucine and isoleucine biosynthesis: 3, 3
- D-Glutamine and D-glutamate metabolism: 3, 4
- Styrene degradation: 2, 5
- Tryptophan metabolism: 2, 4
- Lipopolysaccharide biosynthesis: 2, 2
- Taurine and hypotaurine metabolism: 2, 3
- Aminoacyl-tRNA biosynthesis: 2, 4
- Histidine metabolism: 2, 2
- Naphthalene degradation: 2, 4
- Tyrosine metabolism: 2, 4
- Ascorbate and aldarate metabolism: 2, 8
- Biotin metabolism: 2, 2
- Lipoic acid metabolism: 2, 3
- Cyanoamino acid metabolism: 2, 1
- Phenylpropanoid biosynthesis: 2, 2
- capsaicin biosynthesis: 2, 0
- glycerol degradation V: 1, 5
- Steroid hormone biosynthesis: 1, 1
- Biosynthesis of ansamycins: 1, 4
- cyanate degradation: 1, 1
- Synthesis and degradation of ketone bodies: 1, 1
- Chloroalkane and chloroalkene degradation: 1, 4
- Retinol metabolism: 1, 4
- superpathway of (Kdo)2-lipid A biosynthesis: 1, 1
- pyruvate fermentation to acetate and lactate I: 1, 6
- superpathway of cytosolic glycolysis (plants), pyruvate dehydrogenase and TCA cycle: 1, 3
- Penicillin and cephalosporin biosynthesis: 1, 1
- base-degraded thiamine salvage: 1, 1
- Butirosin and neomycin biosynthesis: 1, 1
- Glycosphingolipid biosynthesis - ganglio series: 1, 2
- N-Glycan biosynthesis: 1, 2
- Caprolactam degradation: 1, 2
- Flavone and flavonol biosynthesis: 1, 1
- enterobacterial common antigen biosynthesis: 1, 1
- Biosynthesis of unsaturated fatty acids: 1, 3
- Phosphonate and phosphinate metabolism: 1, 1
- Citrate cycle (TCA cycle): 1, 2
- Geraniol degradation: 1, 1
- beta-Alanine metabolism: 1, 1
- unsaturated, even numbered fatty acid beta-oxidation: 1, 1
- superpathway of seleno-compound metabolism: 1, 1
- Chlorocyclohexane and chlorobenzene degradation: 1, 2
- molybdenum cofactor biosynthesis: 1, 3
- Lysine degradation: 1, 1
- ribose phosphorylation: 1, 1
- trehalose degradation I (low osmolarity): 1, 1
- 2-amino-3-carboxymuconate semialdehyde degradation to glutaryl-CoA: 1, 0
- assimilatory sulfate reduction II: 1, 0
- L-methionine biosynthesis IV (archaea): 1, 0
- rubber biosynthesis: 1, 0
- 4-aminophenol degradation: 1, 0
- superpathway of fatty acid biosynthesis initiation (E. coli): 1, 0
- nitrate reduction I (denitrification): 1, 0
- iron reduction and absorption: 1, 0
- poly(ribitol phosphate) wall teichoic acid biosynthesis I (B. subtilis): 1, 0
- L-lysine biosynthesis I: 1, 0
- Tropane, piperidine and pyridine alkaloid biosynthesis: 1, 0
- L-lysine degradation XI (mammalian): 1, 0
- Bisphenol degradation: 1, 0
- nitrate reduction V (assimilatory): 1, 0
- hydrogen production I: 1, 0
- 1,3-propanediol biosynthesis (engineered): 1, 0
- nitrite-dependent anaerobic methane oxidation: 1, 0

Biomass reaction Biomass Reaction: 0.4 Protein biosynthesis + 0.15 RNA transcription + 0.05 DNA replication + 0.05 Lipid + 0.2 Cell Wall polymer + 0.2 Cofactor Pool + 20 H2O + 20 ATP => Biomass + 20 ADP + 20 Phosphate